# beta-Lactam resistance - Candidatus Kinetoplastidibacterium blastocrithidiae TCC012E
KEGG pathway kbt01501
Organism: Candidatus Kinetoplastidibacterium blastocrithidiae TCC012E (Prokaryotes > Bacteria > Betaproteobacteria > Kinetoplastidibacterium)
Projected from a reference pathway through KEGG orthologs, so not all of it need apply to this organism.
Class: Human Diseases > Drug resistance: antimicrobial

## Interactions and regulation (reference wiring, genes placed by orthology)
  Key: -> activation, -| inhibition, => induced expression, =| repressed expression, --- binding, -+- dissociation, ..> indirect effect, -/- lost interaction, ... state change.
  beta-Lactam antibiotics -| BCUE_0147 [mrcA]; BCUE_0095 [mrdA]

## Genes
  BCUE_0147: penicillin-binding protein 1A [K05366; EC 2.4.99.28, 3.4.16.4]
  BCUE_0095: penicillin-binding protein 2 [K05515; EC 3.4.16.4]
